TRANSPORT, EXTRACELLULAR in an organism or community that the file does not name (part 1 of 7)
Subsystem of reduced_model_S9 (LewisLabUCSD/iCHO3K), a genome-scale metabolic model of an organism or community that the file does not name. It holds 977 reactions and 215 genes.

1. Transport of 11-Deoxycortisol, Extracellular (11DOCRTSLte)
   atp c10h12n5o13p3 [cytosol] + h2o [cytosol] + 11-deoxycortisol [cytosol] -> proton [cytosol] + phosphate [cytosol] + adp c10h12n5o10p2 [cytosol] + 11-deoxycortisol [extracellular space]
   Genes: Abcb1

2. Transport of 11-Deoxycorticosterone, Extracellular (11DOCRTSTRNte)
   atp c10h12n5o13p3 [cytosol] + h2o [cytosol] + 11-deoxycorticosterone [cytosol] -> proton [cytosol] + phosphate [cytosol] + adp c10h12n5o10p2 [cytosol] + 11-deoxycorticosterone [extracellular space]
   Genes: Abcb1

3. Transport of 12-Hydroperoxyeicosa-5, 8, 10, 14-Tetraenoate, by FATP (12HPETATP)
   atp c10h12n5o13p3 [cytosol] + h2o [cytosol] + 12(S)-HPETE [cytosol] -> proton [cytosol] + phosphate [cytosol] + adp c10h12n5o10p2 [cytosol] + 12(S)-HPETE [extracellular space]
   Genes: Slc27a1 or Slc27a4

4. Transport of 17Alpha-Hydroxypregnenolone, Extracellular (17AHPRGNLONEte)
   atp c10h12n5o13p3 [cytosol] + h2o [cytosol] + 17alpha-hydroxypregnenolone [cytosol] -> proton [cytosol] + phosphate [cytosol] + adp c10h12n5o10p2 [cytosol] + 17alpha-hydroxypregnenolone [extracellular space]
   Genes: Abcb1

5. Transport of 17Alpha-Hydroxyprogesterone, Extracellular (17AHPRGSTRNte)
   atp c10h12n5o13p3 [cytosol] + h2o [cytosol] + 17alpha-hydroxyprogesterone [cytosol] -> proton [cytosol] + phosphate [cytosol] + adp c10h12n5o10p2 [cytosol] + 17alpha-hydroxyprogesterone [extracellular space]
   Genes: Abcb1

6. Transport As Vitamin D (1A25DHVITD3te)
   1-alpha,25-dihydroxyvitamin d3 [extracellular space] -> 1-alpha,25-dihydroxyvitamin d3 [cytosol]
   Genes: Scarb1 or Cd36 or Npc1l1

7. N1-Methylnicotinamide transport (1MNCAMti)
   atp c10h12n5o13p3 [cytosol] + h2o [cytosol] + 1 methylnicotinamide c7h9n2o [cytosol] -> proton [cytosol] + phosphate [cytosol] + adp c10h12n5o10p2 [cytosol] + 1 methylnicotinamide c7h9n2o [extracellular space]
   Genes: Abcb1

8. 2-Hydroxyphenylacetate Proton Symport, Cytosol (2HYOXPLCte)
   proton [cytosol] + 2-hydroxyphenylacetate [cytosol] <-> proton [extracellular space] + 2-hydroxyphenylacetate [extracellular space]
   Genes: Slc16a7 or Slc16a1 or Slc16a3 or Slc16a8 or Slc16a14

9. 3,4-Dihydroxyphenylethyleneglycol transport (diffusion) (34DHOXPEGt)
   3,4-dihydroxyphenylethyleneglycol [cytosol] <-> 3,4-dihydroxyphenylethyleneglycol [extracellular space]

10. xenobiotic transport (4HDEBRISOQUINEte)
   4hdebrisoquine c [extracellular space] <-> 4hdebrisoquine c [cytosol]

11. exit of hydroxy-proline across the basolateral surface of enterocytes (4HPROLTASCT1)
   trans 4 hydroxy l proline c5h9no3 [cytosol] + sodium [extracellular space] <-> sodium [cytosol] + trans 4 hydroxy l proline c5h9no3 [extracellular space]
   Genes: Slc1a4

12. 4-methylpentanal transport (4MPTNLte)
   4-methylpentanal [cytosol] <-> 4-methylpentanal [extracellular space]

13. xenobiotic transport (4MTOLBUTAMIDEte)
   4mtolbutamide c [extracellular space] <-> 4mtolbutamide c [cytosol]

14. glucuronidated compound transport (5ADTSTSTERONEGLCte)
   atp c10h12n5o13p3 [cytosol] + h2o [cytosol] + 5alpha-dihydrotestosterone glucuronide [cytosol] -> proton [cytosol] + phosphate [cytosol] + adp c10h12n5o10p2 [cytosol] + 5alpha-dihydrotestosterone glucuronide [extracellular space]
   Genes: Abcc1

15. 5-formyltetrahydrofolate transport via anion exchange (5FTHFt2)
   5-formyltetrahydrofolate [extracellular space] + hydroxide ion ho [cytosol] <-> 5-formyltetrahydrofolate [cytosol] + hydroxide ion ho [extracellular space]
   Genes: Slc19a1

16. 5-methyltetrahydrofolate transport via anion exchange (5MTHFt2)
   hydroxide ion ho [cytosol] + 5-methyltetrahydrofolate [extracellular space] <-> 5-methyltetrahydrofolate [cytosol] + hydroxide ion ho [extracellular space]
   Genes: Slc19a1

17. folate transport via anion exchange (FOLt2)
   hydroxide ion ho [cytosol] + folate [extracellular space] <-> hydroxide ion ho [extracellular space] + folate [cytosol]
   Genes: Slc19a1

18. Folate Transport by ABCa11 (FOLABCCte)
   atp c10h12n5o13p3 [cytosol] + h2o [cytosol] + folate [cytosol] -> proton [cytosol] + phosphate [cytosol] + adp c10h12n5o10p2 [cytosol] + folate [extracellular space]
   Genes: Abcc1 or Abcc2 or Abcb4 or Abcc4 or Abcc5 or Abcg2

19. Folate facilitated diffusion (r0963)
   folate [extracellular space] -> folate [cytosol]
   Genes: Folr1

20. tetrahydrofolate transport via anion exchange (THFt2)
   hydroxide ion ho [cytosol] + 5,6,7,8-tetrahydrofolate [extracellular space] <-> 5,6,7,8-tetrahydrofolate [cytosol] + hydroxide ion ho [extracellular space]
   Genes: Slc19a1

21. Transport of 7-Ketolithocholate, Active Transport (7KILTCHOLATP)
   atp c10h12n5o13p3 [cytosol] + h2o [cytosol] + 7-ketolithocholate [cytosol] -> proton [cytosol] + phosphate [cytosol] + adp c10h12n5o10p2 [cytosol] + 7-ketolithocholate [extracellular space]
   Genes: Abcb11 or Abcc3 or Abcc2

22. Transport of 7-Ketolithocholate, Sodium Symport (7KILTCHOLt)
   sodium [cytosol] + 7-ketolithocholate [cytosol] <-> sodium [extracellular space] + 7-ketolithocholate [extracellular space]
   Genes: Slc10a1 or Slc10a2

23. 4-aminobutyrate reversible transport in via proton symport (ABUTt2r)
   proton [extracellular space] + 4-aminobutanoate [extracellular space] <-> proton [cytosol] + 4-aminobutanoate [cytosol]
   Genes: LOC100765800 or LOC100766093

24. acetyl-coa transport (ACCOAgt)
   acetyl-coa [cytosol] <-> acetyl-coa [Golgi apparatus]
   Genes: Slc33a1

25. acetone transport via proton symport (ACETONEt2)
   proton [extracellular space] + Acetone [extracellular space] <-> proton [cytosol] + Acetone [cytosol]
   Genes: Slc16a1 or Slc16a3 or Slc16a7

26. blood group intracellular transport (ACNACNGAL14ACGLCGALGLUSIDEte)
   3',8'-ld1 [extracellular space] <-> 3',8'-ld1 [cytosol]

27. adenine reversible transport, cytosol (ADEt)
   adenine [extracellular space] <-> adenine [cytosol]
   Genes: Slc29a2 or LOC100754792

28. adenosine facilated transport in cytosol (ADNt)
   adenosine [extracellular space] <-> adenosine [cytosol]
   Genes: Slc29a2 or LOC100754792

29. 1-Alkyl 2-Acylglycerol 3-Phosphocholine Transport (AK2LGCHOLABCt)
   atp c10h12n5o13p3 [cytosol] + h2o [cytosol] + 1-alkyl 2-lysoglycerol 3-phosphocholine [cytosol] -> proton [cytosol] + phosphate [cytosol] + adp c10h12n5o10p2 [cytosol] + 1-alkyl 2-lysoglycerol 3-phosphocholine [extracellular space]
   Genes: Abcb4 or Abca1 or Atp8b1 or Atp8b2 or Atp10a

30. aldosterone transport (ALDSTRNte)
   aldstrn c [cytosol] <-> aldstrn c [extracellular space]
   Genes: Abcb1

31. Transport of 5Alpha-Androstane-3, 17-Dione, Extracellular (ANDRSTANDRte)
   atp c10h12n5o13p3 [cytosol] + h2o [cytosol] + 5alpha-androstane-3,17-dione [cytosol] -> proton [cytosol] + phosphate [cytosol] + adp c10h12n5o10p2 [cytosol] + 5alpha-androstane-3,17-dione [extracellular space]
   Genes: Abcb1

32. Transport of Androst-4-Ene-3, 17-Dione, Extracellular (ANDRSTNDNte)
   atp c10h12n5o13p3 [cytosol] + h2o [cytosol] + androst-4-ene-3,17-dione [cytosol] -> proton [cytosol] + phosphate [cytosol] + adp c10h12n5o10p2 [cytosol] + androst-4-ene-3,17-dione [extracellular space]
   Genes: Abcb1

33. glucuronidated compound transport (ANDRSTRNGLCte)
   atp c10h12n5o13p3 [cytosol] + h2o [cytosol] + androsterone glucuronide [cytosol] -> proton [cytosol] + phosphate [cytosol] + adp c10h12n5o10p2 [cytosol] + androsterone glucuronide [extracellular space]
   Genes: Abcc1 or Abcc2 or Abcc3

34. xenobiotic transport (ANTIPYRENEte)
   antipyrene c [extracellular space] <-> antipyrene c [cytosol]

35. Aquacob(III)alamin uptake (AQCOBALt)
   aquacob(iii)alamin [extracellular space] -> aquacob(iii)alamin [cytosol]
   Genes: Mtrr

36. L-arabinoase extracellular transport (ARAB_Lt)
   l-arabinose [extracellular space] <-> l-arabinose [cytosol]
   Genes: Slc2a1

37. Arachidonate (N-C18:1) Transport by FATP (ARACHDFATPtc)
   atp c10h12n5o13p3 [cytosol] + coenzyme a [cytosol] + arachidonic acid [extracellular space] -> amp c10h12n5o7p [cytosol] + diphosphate [cytosol] + c20:4-coa [cytosol]
   Genes: Slc27a1 or Slc27a4 or Cd36

38. Transport of Arachidonic acid (ARACHDt2)
   arachidonic acid [extracellular space] <-> arachidonic acid [cytosol]
   Genes: Slc27a6

39. fatty acid transport via diffusion (ARACHt)
   arachidic acid [extracellular space] <-> arachidic acid [cytosol]
   Genes: Slc27a1 or Slc27a4 or Cd36

40. L-ascorbate transport via proton symport (ASCBt4)
   l-ascorbate [extracellular space] + sodium [extracellular space] <-> l-ascorbate [cytosol] + sodium [cytosol]
   Genes: Slc23a2 or Slc23a1

41. B-alanine secretion via secretory vesicle (ATP driven) (BALAVECSEC)
   atp c10h12n5o13p3 [cytosol] + h2o [cytosol] + 3 beta-alanine [cytosol] -> proton [cytosol] + phosphate [cytosol] + adp c10h12n5o10p2 [cytosol] + 3 beta-alanine [extracellular space]
   Genes: Slc32a1

42. BiGGEx09
   hyaluronan [extracellular space] -> hyaluronan [cytosol]

43. bilirubin beta-diglucuronide transport MDR (BILDGLCURte)
   atp c10h12n5o13p3 [cytosol] + h2o [cytosol] + bilirubin beta-diglucuronide [cytosol] -> proton [cytosol] + phosphate [cytosol] + adp c10h12n5o10p2 [cytosol] + bilirubin beta-diglucuronide [extracellular space]
   Genes: Abcc1 or Abcc2 or Abcc3

44. Biotin reversible transport via proton symport (BTNt2)
   proton [extracellular space] + biotin [extracellular space] <-> proton [cytosol] + biotin [cytosol]
   Genes: Slc16a1

45. Biotin transport via sodium symport (BTNt3i)
   atp c10h12n5o13p3 [cytosol] + h2o [cytosol] + 2 sodium [extracellular space] + biotin [extracellular space] -> proton [cytosol] + phosphate [cytosol] + adp c10h12n5o10p2 [cytosol] + 2 sodium [cytosol] + biotin [cytosol]
   Genes: Slc5a6

46. beta-Tocopherol (Vit. E) transport (BVITEt)
   beta-tocopherol [extracellular space] -> beta-tocopherol [cytosol]
   Genes: Abca1 or Scarb1 or Ldlr

47. Transport of 5Alpha-Pregnane-3, 20-Dione, Extracellular (C03681te)
   atp c10h12n5o13p3 [cytosol] + h2o [cytosol] + 5alpha-pregnane-3,20-dione [cytosol] -> proton [cytosol] + phosphate [cytosol] + adp c10h12n5o10p2 [cytosol] + 5alpha-pregnane-3,20-dione [extracellular space]
   Genes: Abcb1

48. Transport of Lithocholate, Active Transport (C03990ATP)
   atp c10h12n5o13p3 [cytosol] + h2o [cytosol] + lithocholate [cytosol] -> proton [cytosol] + phosphate [cytosol] + adp c10h12n5o10p2 [cytosol] + lithocholate [extracellular space]
   Genes: Abcb11 or Abcc3 or Abcc2

49. Transport of Lithocholate, Sodium Symport (C03990t)
   sodium [cytosol] + lithocholate [cytosol] <-> sodium [extracellular space] + lithocholate [extracellular space]
   Genes: Slc10a1 or Slc10a2

50. Transport of Deoxycholate (C04483t1)
   atp c10h12n5o13p3 [cytosol] + h2o [cytosol] + deoxycholate [cytosol] -> proton [cytosol] + phosphate [cytosol] + adp c10h12n5o10p2 [cytosol] + deoxycholate [extracellular space]
   Genes: Abcb11 or Abcc3 or Abcc2

51. Transport of 2-Methoxyestrone, Extracellular (C05299te)
   atp c10h12n5o13p3 [cytosol] + h2o [cytosol] + 2-methoxyestrone [cytosol] -> proton [cytosol] + phosphate [cytosol] + adp c10h12n5o10p2 [cytosol] + 2-methoxyestrone [extracellular space]
   Genes: Abcb1

52. Transport of 2-Hydroxyestradiol-17Beta, Extracellular (C05301te)
   atp c10h12n5o13p3 [cytosol] + h2o [cytosol] + 2-hydroxyestradiol-17beta [cytosol] -> proton [cytosol] + phosphate [cytosol] + adp c10h12n5o10p2 [cytosol] + 2-hydroxyestradiol-17beta [extracellular space]
   Genes: Abcb1

53. Transport of 2-Methoxyestradiol-17Beta, Extracellular (C05302te)
   atp c10h12n5o13p3 [cytosol] + h2o [cytosol] + 2-methoxyestradiol-17beta [cytosol] -> proton [cytosol] + phosphate [cytosol] + adp c10h12n5o10p2 [cytosol] + 2-methoxyestradiol-17beta [extracellular space]
   Genes: Abcb1

54. Transport of Taurodeoxycholate (C05463t1)
   atp c10h12n5o13p3 [cytosol] + h2o [cytosol] + taurodeoxycholate [cytosol] -> proton [cytosol] + phosphate [cytosol] + adp c10h12n5o10p2 [cytosol] + taurodeoxycholate [extracellular space]
   Genes: Abcb11 or Abcc3 or Abcc2

55. Glucuronidated bile acid excretion (CA-24G) (CA24Gte)
   atp c10h12n5o13p3 [cytosol] + h2o [cytosol] + cholic acid-24glucuronide, ca-24g [cytosol] -> proton [cytosol] + phosphate [cytosol] + adp c10h12n5o10p2 [cytosol] + cholic acid-24glucuronide, ca-24g [extracellular space]
   Genes: Abcc3 or Abcc3 or Abcc3 or Abcc2 or Abcg2

56. cAMP transport (ATP-dependent) (CAMPt)
   atp c10h12n5o13p3 [cytosol] + h2o [cytosol] + camp c10h11n5o6p [cytosol] -> proton [cytosol] + phosphate [cytosol] + adp c10h12n5o10p2 [cytosol] + camp c10h11n5o6p [extracellular space]
   Genes: Abcc4 or Abcc5

57. Glucuronidated bile acid excretion (CDCA-24G) (CDCA24Gte)
   atp c10h12n5o13p3 [cytosol] + h2o [cytosol] + chenodeoxycholic acid-24glucuronide, cdca-24g [cytosol] -> proton [cytosol] + phosphate [cytosol] + adp c10h12n5o10p2 [cytosol] + chenodeoxycholic acid-24glucuronide, cdca-24g [extracellular space]
   Genes: Abcc3 or Abcb11 or Abcc2 or Abcg2

58. Glucuronidated bile acid excretion (CDCA-3G) (CDCA3Gte)
   atp c10h12n5o13p3 [cytosol] + h2o [cytosol] + chenodeoxycholic acid-3glucuronide, cdca-3g [cytosol] -> proton [cytosol] + phosphate [cytosol] + adp c10h12n5o10p2 [cytosol] + chenodeoxycholic acid-3glucuronide, cdca-3g [extracellular space]
   Genes: Abcc3 or Abcb11 or Abcc2 or Abcg2

59. Transport of 17Alpha-Hydroxypregnenolone Sulfate, Extracellular (CE1352te)
   atp c10h12n5o13p3 [cytosol] + h2o [cytosol] + 17alpha-hydroxypregnenolone sulfate [cytosol] -> proton [cytosol] + phosphate [cytosol] + adp c10h12n5o10p2 [cytosol] + 17alpha-hydroxypregnenolone sulfate [extracellular space]
   Genes: Abcb1

60. Transport (ATP-Dependent) into Extracellular Space (CE1447te)
   atp c10h12n5o13p3 [cytosol] + h2o [cytosol] + 11-Dehydro-thromboxane B2 [cytosol] -> proton [cytosol] + phosphate [cytosol] + adp c10h12n5o10p2 [cytosol] + 11-Dehydro-thromboxane B2 [extracellular space]
   Genes: Abcc4 or Abcc1

61. Transport of 5Alpha-Androstane-3Alpha, 17Beta-Diol, Extracellular (CE2209te)
   atp c10h12n5o13p3 [cytosol] + h2o [cytosol] + 5alpha-androstane-3alpha,17beta-diol [cytosol] -> proton [cytosol] + phosphate [cytosol] + adp c10h12n5o10p2 [cytosol] + 5alpha-androstane-3alpha,17beta-diol [extracellular space]
   Genes: Abcb1

62. Transport of Allopregnanolone, Extracellular (CE2211te)
   atp c10h12n5o13p3 [cytosol] + h2o [cytosol] + allopregnanolone [cytosol] -> proton [cytosol] + phosphate [cytosol] + adp c10h12n5o10p2 [cytosol] + allopregnanolone [extracellular space]
   Genes: Abcb1

63. Transport of 11-Cis-Eicosenoate, Active (CE2510ABCt)
   atp c10h12n5o13p3 [cytosol] + h2o [cytosol] + 11-cis-eicosenoate [extracellular space] -> proton [cytosol] + phosphate [cytosol] + adp c10h12n5o10p2 [cytosol] + 11-cis-eicosenoate [cytosol]
   Genes: Slc27a1 or Slc27a2 or Slc27a3 or Slc27a4 or Slc27a5 or Slc27a6

64. HMR 0292 (HMR_0292)
   11-cis-eicosenoate [extracellular space] <-> 11-cis-eicosenoate [cytosol]
   Genes: Slc27a6 or Fabp3 or Slc27a1 or Cd36 or Slc27a3 or LOC100754451 or Fabp1 or Fabp7 or Fabp5 or Slc27a4 or Fabp6 or Fabp4 or Fabp12 or Fabp9

65. Transport by Ent1/Ent2 into Extracellular Space (CE2705t)
   7,8-dihydrobiopterin [extracellular space] <-> 7,8-dihydrobiopterin [cytosol]
   Genes: Slc29a2 or LOC100754792

66. Transport of 5-S-Glutathionyl-Dopamine (CE5025t)
   atp c10h12n5o13p3 [cytosol] + h2o [cytosol] + 5-s-glutathionyl-dopamine [cytosol] -> proton [cytosol] + phosphate [cytosol] + adp c10h12n5o10p2 [cytosol] + 5-s-glutathionyl-dopamine [extracellular space]
   Genes: Ralbp1 or Abcc1

67. Transport of 5-S-Glutathionyl-L-Dopa (CE5026t)
   atp c10h12n5o13p3 [cytosol] + h2o [cytosol] + 5-s-glutathionyl-l-dopa [cytosol] -> proton [cytosol] + phosphate [cytosol] + adp c10h12n5o10p2 [cytosol] + 5-s-glutathionyl-l-dopa [extracellular space]
   Genes: Ralbp1 or Abcc1

68. Transport of 21-Hydroxyallopregnanolone, Extracellular (CE5072te)
   atp c10h12n5o13p3 [cytosol] + h2o [cytosol] + 21-hydroxyallopregnanolone [cytosol] -> proton [cytosol] + phosphate [cytosol] + adp c10h12n5o10p2 [cytosol] + 21-hydroxyallopregnanolone [extracellular space]
   Genes: Abcb1

69. Transport (ATP-Dependent) into Extracellular Space (CE7085te)
   atp c10h12n5o13p3 [cytosol] + h2o [cytosol] + 5-hepe; 5-hydroxyeicosapentaenoate [cytosol] -> proton [cytosol] + phosphate [cytosol] + adp c10h12n5o10p2 [cytosol] + (+-)-5-hydroxy-6e,8z,11z,14z,17z-eicosapentaenoic acid [extracellular space]
   Genes: Abcc4 or Abcc1

70. Transport (ATP-Dependent) into Extracellular Space (CE7090te)
   atp c10h12n5o13p3 [cytosol] + h2o [cytosol] + 18r-hepe [cytosol] -> proton [cytosol] + phosphate [cytosol] + adp c10h12n5o10p2 [cytosol] + 18r-hydroxy-5z,8z,11z,14z,16e-eicosapentaenoic acid [extracellular space]
   Genes: Abcc4 or Abcc1

71. Transport (ATP-Dependent) into Extracellular Space (CE7096te)
   atp c10h12n5o13p3 [cytosol] + h2o [cytosol] + 5,15-dihete [cytosol] -> proton [cytosol] + phosphate [cytosol] + adp c10h12n5o10p2 [cytosol] + 5,15-dihete [extracellular space]
   Genes: Abcc4 or Abcc1

72. cGMP transport (ATP-dependent) (CGMPt)
   atp c10h12n5o13p3 [cytosol] + h2o [cytosol] + 3',5'-cyclic gmp [cytosol] -> proton [cytosol] + phosphate [cytosol] + adp c10h12n5o10p2 [cytosol] + 3',5'-cyclic gmp [extracellular space]
   Genes: Abcc4 or Abcc5

73. hydrolysis of cholesterol ester by cholesterol esterase (CHOLESTle), EC 3.1.1.13
   h2o + cholesterol ester -> proton + chsterol c + rtotal c  (extracellular space)
   Genes: Lipa

74. Choline uniport (CHOLtu)
   proton [cytosol] + choline c5h14no [extracellular space] <-> proton [extracellular space] + choline c5h14no [cytosol]
   Genes: Slc22a2 or Slc44a2

75. cholesterol efflux (ATP depedent) (CHSTEROLt)
   atp c10h12n5o13p3 [cytosol] + h2o [cytosol] + chsterol c [cytosol] -> proton [cytosol] + phosphate [cytosol] + adp c10h12n5o10p2 [cytosol] + chsterol c [extracellular space]
   Genes: Abca1 or (Abcg5 and Abcg8)

76. citrate transport via sodium symport (CITt4_4)
   4 sodium [extracellular space] + citrate [extracellular space] <-> citrate [cytosol] + 4 sodium [cytosol]
   Genes: Slc13a5

77. CO2 transporter via diffusion (CO2t)
   co2 [extracellular space] <-> co2 [cytosol]
   Genes: Aqp1

78. Transport of q10 (Coqe)
   ubiquinone-10 [extracellular space] <-> ubiquinone-10 [cytosol]

79. CO transporter via diffusion (COt)
   carbon monoxide [cytosol] <-> carbon monoxide [extracellular space]

80. xenobiotic transport (COUMARINte)
   coumarin; 2h-1-benzopyran-2-one [extracellular space] <-> coumarin; 2h-1-benzopyran-2-one [cytosol]
   Genes: Slco3a1

81. chondroitin sulfate A transport, golgi to extracellular (CSPG_At)
   chondroitin sulfate a (galnac4s-glca) proteoglycan [Golgi apparatus] -> chondroitin sulfate a (galnac4s-glca) proteoglycan [extracellular space]

82. chondroitin sulfate B transport, golgi to extracellular (CSPG_Bt)
   chondroitin sulfate b / dermatan sulfate (idoa2s-galnac4s) proteoglycan [Golgi apparatus] -> chondroitin sulfate b / dermatan sulfate (idoa2s-galnac4s) proteoglycan [extracellular space]

83. chondroitin sulfate C transport, golgi to extracellular (CSPG_Ct)
   chondroitin sulfate c (galnac6s-glca) proteoglycan [Golgi apparatus] -> chondroitin sulfate c (galnac6s-glca) proteoglycan [extracellular space]

84. chondroitin sulfate D transport, golgi to extracellular (CSPG_Dt)
   chondroitin sulfate d (glcnac6s-glca2s) proteoglycan [Golgi apparatus] -> chondroitin sulfate d (glcnac6s-glca2s) proteoglycan [extracellular space]

85. chondroitin sulfate E transport, golgi to extracellular (CSPG_Et)
   chondroitin sulfate e (galnac4,6dis-glca) proteoglycan [Golgi apparatus] -> chondroitin sulfate e (galnac4,6dis-glca) proteoglycan [extracellular space]

86. Cyanide transport via diffusion (extracellular to cytosol) (CYANt)
   hydrogen cyanide [extracellular space] <-> hydrogen cyanide [cytosol]

87. cytidine facilated transport in cytosol (CYTDt)
   cytidine [extracellular space] <-> cytidine [cytosol]
   Genes: Slc29a2 or LOC100754792

88. deoxyadenosine transport via diffusion (DADNt4)
   deoxyadenosine [extracellular space] <-> deoxyadenosine [cytosol]
   Genes: Slc29a2

89. Glucuronidated bile acid excretion (DCA-24g) (DCA24Gte)
   atp c10h12n5o13p3 [cytosol] + h2o [cytosol] + deoxycholic acid-24glucuronide, cda-24g [cytosol] -> proton [cytosol] + phosphate [cytosol] + adp c10h12n5o10p2 [cytosol] + deoxycholic acid-24glucuronide, cda-24g [extracellular space]
   Genes: Abcc3 or Abcb11 or Abcc2 or Abcg2

90. Glucuronidated bile acid excretion (DCA-3G) (DCA3Gte)
   atp c10h12n5o13p3 [cytosol] + h2o [cytosol] + deoxycholic acid-3glucuronide, cda-3g [cytosol] -> proton [cytosol] + phosphate [cytosol] + adp c10h12n5o10p2 [cytosol] + deoxycholic acid-3glucuronide, cda-3g [extracellular space]
   Genes: Abcc3 or Abcb11 or Abcc2 or Abcg2

91. debrisoquine uniport (DEBRISOQUINEt)
   debrisoquine c [extracellular space] <-> debrisoquine c [cytosol]
   Genes: Slc22a2

92. dehydroascorbate transport (uniport) (DHAAt1r)
   dehydroascorbate [extracellular space] <-> dehydroascorbate [cytosol]
   Genes: LOC100770570 or Slc2a1

93. Transport of 3Alpha, 7Alpha-Dihydroxy-5Beta-Cholestanate, Active Transport (DHCHOLESTANATEATP)
   atp c10h12n5o13p3 [cytosol] + h2o [cytosol] + 3alpha,7alpha-dihydroxy-5beta-cholestanate [cytosol] -> proton [cytosol] + phosphate [cytosol] + adp c10h12n5o10p2 [cytosol] + 3alpha,7alpha-dihydroxy-5beta-cholestanate [extracellular space]
   Genes: Abcc3 or Abcb11

94. Transport of 3Alpha, 7Alpha-Dihydroxy-5Beta-Cholestanate, Sodium Symport (DHCHOLESTANATEt)
   sodium [cytosol] + 3alpha,7alpha-dihydroxy-5beta-cholestanate [cytosol] <-> sodium [extracellular space] + 3alpha,7alpha-dihydroxy-5beta-cholestanate [extracellular space]
   Genes: Slc10a1 or Slc10a2 or Slc10a4 or Slc10a5

95. Extracellular Transport of Digalactosylceramidesulfate, Active Transport (DIGALSGALSIDEATPte)
   atp c10h12n5o13p3 [cytosol] + h2o [cytosol] + digalactosylceramidesulfate [cytosol] -> proton [cytosol] + phosphate [cytosol] + adp c10h12n5o10p2 [cytosol] + digalactosylceramidesulfate [extracellular space]
   Genes: Abcb1 or Abcc1

96. deoxyinosine transport via diffusion (DINt)
   deoxyinosine [extracellular space] <-> deoxyinosine [cytosol]
   Genes: Slc29a2

97. xenobiotic transport (DMANTIPYRINEte)
   dmantipyrine c [extracellular space] <-> dmantipyrine c [cytosol]

98. D-lactate transport via proton symport (D_LACt2)
   proton [extracellular space] + (r)-lactate [extracellular space] <-> proton [cytosol] + (r)-lactate [cytosol]
   Genes: Slc16a7 or Slc16a8 or Slc16a1 or Slc16a3

99. 2,6 dimethylheptanoyl carnitine transport (DMHPTCRNte)
   2,6 dimethylheptanoyl carnitine [cytosol] <-> 2,6 dimethylheptanoyl carnitine [extracellular space]

100. Dopamine 3-O-Glucuronide Transport (DOPA3GLCURt)
   atp c10h12n5o13p3 [cytosol] + h2o [cytosol] + dopamine-3-o-glucuronide [cytosol] -> proton [cytosol] + phosphate [cytosol] + adp c10h12n5o10p2 [cytosol] + dopamine-3-o-glucuronide [extracellular space]
   Genes: Abcc1 or Abcc10

101. Dopamine 4-O-Glucuronide Transport (DOPA4GLCURt)
   atp c10h12n5o13p3 [cytosol] + h2o [cytosol] + dopamine-4-o-glucuronide [cytosol] -> proton [cytosol] + phosphate [cytosol] + adp c10h12n5o10p2 [cytosol] + dopamine-4-o-glucuronide [extracellular space]
   Genes: Abcc1 or Abcc10

102. Transport of 16Alpha-Hydroxydehydroepiandrosterone, Extracellular (EANDRSTRNte)
   atp c10h12n5o13p3 [cytosol] + h2o [cytosol] + 16alpha-hydroxydehydroepiandrosterone [cytosol] -> proton [cytosol] + phosphate [cytosol] + adp c10h12n5o10p2 [cytosol] + 16alpha-hydroxydehydroepiandrosterone [extracellular space]
   Genes: Abcb1

103. xenobiotic transport (EBASTINEOHte)
   hydroxylated ebastine [extracellular space] <-> hydroxylated ebastine [cytosol]
   Genes: Abcb1

104. xenobiotic transport (EBASTINEte)
   ebastine c [extracellular space] <-> ebastine c [cytosol]
   Genes: Abcb1

105. EDRxns036
   (5z,9e,14z)-(8xi,11r,12s)-11,12-epoxy-8-hydroxyicosa-5,9,14-trienoate [cytosol] <-> (5z,9e,14z)-(8xi,11r,12s)-11,12-epoxy-8-hydroxyicosa-5,9,14-trienoate [extracellular space]
   Genes: Slc27a1

106. glucuronidated compound transport (ESTRIOLGLCte)
   atp c10h12n5o13p3 [cytosol] + h2o [cytosol] + 16-glucuronide-estriol [cytosol] -> proton [cytosol] + phosphate [cytosol] + adp c10h12n5o10p2 [cytosol] + 16-glucuronide-estriol [extracellular space]
   Genes: Abcc1 or Abcc10

107. ABC transporter (ESTRONEGLCt)
   atp c10h12n5o13p3 [cytosol] + h2o [cytosol] + estrone 3-glucosiduronic acid [cytosol] -> proton [cytosol] + phosphate [cytosol] + adp c10h12n5o10p2 [cytosol] + estrone 3-glucosiduronic acid [extracellular space]
   Genes: Abcc3

108. estrone-3-sulfate transport via sodium cotransport (ESTRONESt2)
   2 sodium [extracellular space] + estrone 3-sulfate [extracellular space] -> 2 sodium [cytosol] + estrone 3-sulfate [cytosol]
   Genes: Slc10a1

109. estrone 3-sulfate transport via bicarbonate countertransport (ESTRONESt)
   bicarbonate [cytosol] + estrone 3-sulfate [extracellular space] <-> bicarbonate [extracellular space] + estrone 3-sulfate [cytosol]
   Genes: LOC100771487 or Slco1b3 or LOC100771780 or Slco4c1 or Slco2b1 or Slco1c1 or Slco3a1 or Slco4a1

110. Cholic acid 3-sulfate transport via bicarbonate countertransport (CA3St)
   bicarbonate [cytosol] + cholic acid 3-sulfate [extracellular space] <-> bicarbonate [extracellular space] + cholic acid 3-sulfate [cytosol]
   Genes: Slco1b3

111. Cholic acid 3-sulfate ABC bile acid transporter (CA3Sabc)
   atp c10h12n5o13p3 [cytosol] + h2o [cytosol] + cholic acid 3-sulfate [cytosol] -> proton [cytosol] + phosphate [cytosol] + adp c10h12n5o10p2 [cytosol] + cholic acid 3-sulfate [extracellular space]
   Genes: Abcc3 or Abcc4 or Abcc2 or Abcg2

112. Deoxycholic acid 3-sulfate transport via bicarbonate countertransport (DCA3St)
   bicarbonate [cytosol] + deoxycholic acid 3-sulfate [extracellular space] <-> bicarbonate [extracellular space] + deoxycholic acid 3-sulfate [cytosol]
   Genes: Slco1b3

113. Deoxycholic acid 3-sulfate ABC bile acid transporter (DCA3Sabc)
   atp c10h12n5o13p3 [cytosol] + h2o [cytosol] + deoxycholic acid 3-sulfate [cytosol] -> proton [cytosol] + phosphate [cytosol] + adp c10h12n5o10p2 [cytosol] + deoxycholic acid 3-sulfate [extracellular space]
   Genes: Abcc3 or Abcc4 or Abcc2 or Abcg2

114. estradiol glucuronide transport via bicarbonate countertransport (ESTRADIOLGLCt)
   bicarbonate [cytosol] + 17beta-estradiol 3-glucosiduronic acid [extracellular space] <-> bicarbonate [extracellular space] + 17beta-estradiol 3-glucosiduronic acid [cytosol]
   Genes: Slco1b3 or Slco4a1 or Slco1c1

115. 17-beta-D-glucuronide transport (ATP-dependent) (ESTRADIOLGLCt2)
   atp c10h12n5o13p3 [cytosol] + h2o [cytosol] + 17beta-estradiol 3-glucosiduronic acid [cytosol] -> proton [cytosol] + phosphate [cytosol] + adp c10h12n5o10p2 [cytosol] + 17beta-estradiol 3-glucosiduronic acid [extracellular space]
   Genes: Abcc4 or Abcc1 or Abcc2 or Abcc3

116. Glycocholic acid 3-sulfate transport via bicarbonate countertransport (GCA3St)
   bicarbonate [cytosol] + glycocholic acid 3-sulfate [extracellular space] <-> bicarbonate [extracellular space] + glycocholic acid 3-sulfate [cytosol]
   Genes: Slco1b3

117. Glycocholic acid 3-sulfate ABC bile acid transporter (GCA3Sabc)
   atp c10h12n5o13p3 [cytosol] + h2o [cytosol] + glycocholic acid 3-sulfate [cytosol] -> proton [cytosol] + phosphate [cytosol] + adp c10h12n5o10p2 [cytosol] + glycocholic acid 3-sulfate [extracellular space]
   Genes: Abcc3 or Abcc4 or Abcc2 or Abcg2

118. Glycochenodeoxycholic acid 3-sulfate via bicarbonate countertransport (GCDCA3St)
   bicarbonate [cytosol] + glycochenodeoxycholic acid 3-sulfate [extracellular space] <-> bicarbonate [extracellular space] + glycochenodeoxycholic acid 3-sulfate [cytosol]
   Genes: Slco1b3

119. Glycochenodeoxycholic acid 3-sulfate ABC bile acid transporter (GCDCA3Sabc)
   atp c10h12n5o13p3 [cytosol] + h2o [cytosol] + glycochenodeoxycholic acid 3-sulfate [cytosol] -> proton [cytosol] + phosphate [cytosol] + adp c10h12n5o10p2 [cytosol] + glycochenodeoxycholic acid 3-sulfate [extracellular space]
   Genes: Abcc3 or Abcc4 or Abcc2 or Abcg2

120. Glycodeoxycholic acid 3-sulfate via bicarbonate countertransport (GDCA3St)
   bicarbonate [cytosol] + glycodeoxycholic acid 3-sulfate [extracellular space] <-> bicarbonate [extracellular space] + glycodeoxycholic acid 3-sulfate [cytosol]
   Genes: Slco1b3

121. Glycodeoxycholic acid 3-sulfate ABC bile acid transporter (GDCA3Sabc)
   atp c10h12n5o13p3 [cytosol] + h2o [cytosol] + glycodeoxycholic acid 3-sulfate [cytosol] -> proton [cytosol] + phosphate [cytosol] + adp c10h12n5o10p2 [cytosol] + glycodeoxycholic acid 3-sulfate [extracellular space]
   Genes: Abcc3 or Abcc4 or Abcc2 or Abcg2

122. Glycoursodeoxycholic acid 3-sulfate via bicarbonate countertransport (GUDCA3St)
   bicarbonate [cytosol] + glycoursodeoxycholic acid 3-sulfate [extracellular space] <-> bicarbonate [extracellular space] + glycoursodeoxycholic acid 3-sulfate [cytosol]
   Genes: Slco1b3

123. Glycoursodeoxycholic acid 3-sulfate ABC bile acid transporter (GUDCA3Sabc)
   atp c10h12n5o13p3 [cytosol] + h2o [cytosol] + glycoursodeoxycholic acid 3-sulfate [cytosol] -> proton [cytosol] + phosphate [cytosol] + adp c10h12n5o10p2 [cytosol] + glycoursodeoxycholic acid 3-sulfate [extracellular space]
   Genes: Abcc3 or Abcc4 or Abcc2 or Abcg2

124. bicarbonate transport (Na/HCO3 cotransport) (HCO3_NAt)
   bicarbonate [extracellular space] + sodium [extracellular space] <-> bicarbonate [cytosol] + sodium [cytosol]
   Genes: Slc4a7 or Slc4a10

125. Transport by OATP1B Carriers into Extracellular Space (C05770te4)
   bicarbonate [cytosol] + coproporphyrin iii [extracellular space] -> bicarbonate [extracellular space] + coproporphyrin iii [cytosol]
   Genes: Slco1b3 or Slco1b3 or Slco2b1

126. Transport by Atb Binding Cassette Transporter ABCc2 into Extracellular Space (C05770te)
   atp c10h12n5o13p3 [cytosol] + h2o [cytosol] + coproporphyrin iii [cytosol] -> proton [cytosol] + phosphate [cytosol] + adp c10h12n5o10p2 [cytosol] + coproporphyrin iii [extracellular space]
   Genes: Abcc2 or Abcb6

127. Lithocholic acid 3-sulfate transport via bicarbonate countertransport (LCA3St)
   bicarbonate [cytosol] + lithocholic acid 3-sulfate [extracellular space] <-> bicarbonate [extracellular space] + lithocholic acid 3-sulfate [cytosol]
   Genes: Slco1b3

128. prostaglandin transport via bicarbonate countertransport (PROSTGE1t)
   bicarbonate [cytosol] + prostaglandin e1 [extracellular space] <-> bicarbonate [extracellular space] + prostaglandin e1 [cytosol]
   Genes: Slco3a1 or Slco2a1

129. prostaglandin transport via bicarbonate countertransport (PROSTGE2t)
   bicarbonate [cytosol] + prostaglandin e2 [extracellular space] <-> bicarbonate [extracellular space] + prostaglandin e2 [cytosol]
   Genes: LOC100771487 or LOC100771780 or Slco1b3 or Slco4a1 or Slco2b1 or Slco3a1 or Slco2a1

130. Taurocholic acid 3-sulfate transport via bicarbonate countertransport (TCA3St)
   bicarbonate [cytosol] + taurocholic acid 3-sulfate [extracellular space] <-> bicarbonate [extracellular space] + taurocholic acid 3-sulfate [cytosol]
   Genes: Slco1b3

131. Taurochenodeoxycholic acid 3-sulfate transport via bicarbonate countertransport (TCDCA3St)
   bicarbonate [cytosol] + taurochenodeoxycholic acid 3-sulfate [extracellular space] <-> bicarbonate [extracellular space] + taurochenodeoxycholic acid 3-sulfate [cytosol]
   Genes: Slco1b3

132. taurocholate transport via bicarbonate countertransport (TCHOLAt)
   bicarbonate [cytosol] + taurocholic acid c26h45no7s [extracellular space] <-> bicarbonate [extracellular space] + taurocholic acid c26h45no7s [cytosol]
   Genes: LOC100771487 or LOC100771780 or Slco1b3 or Slco2b1 or Slco4a1

133. Taurodeoxycholic acid 3-sulfate transport via bicarbonate countertransport (TDCA3St)
   bicarbonate [cytosol] + taurodeoxycholic acid 3-sulfate [extracellular space] <-> bicarbonate [extracellular space] + taurodeoxycholic acid 3-sulfate [cytosol]
   Genes: Slco1b3

134. T4 transport via bicarbonate countertransport (THYOXt)
   bicarbonate [cytosol] + l-thyroxine [extracellular space] <-> bicarbonate [extracellular space] + l-thyroxine [cytosol]
   Genes: LOC100771487 or LOC100771780 or Slco1b3 or Slco1c1 or Slco2b1 or Slco4a1

135. T3 transport via bicarbonate countertransport (TRIODTHYt)
   bicarbonate [cytosol] + triiodothyronine [extracellular space] <-> bicarbonate [extracellular space] + triiodothyronine [cytosol]
   Genes: LOC100771487 or LOC100771780 or Slco1b3 or Slco4a1 or Slco4c1 or Slco1c1

136. Tauroursodeoxycholic acid 3-sulfate transport via bicarbonate countertransport (TUDCA3St)
   bicarbonate [cytosol] + tauroursodeoxycholic acid 3-sulfate [extracellular space] <-> bicarbonate [extracellular space] + tauroursodeoxycholic acid 3-sulfate [cytosol]
   Genes: Slco1b3